One subsystem of iECD_1391 (pascalaldo/bigg_models_data), a genome-scale metabolic model of an organism or community that the file does not name: 8 reactions and 4 genes.

- UDPglucose + R1 glucosyl inner core oligosaccharide lipid A with laurate -> UDP + H+ + R1 glucosyl glucosyl inner core oligosaccharide lipid A with laurate in the cytosol. glucosyltransferase I LPS R1 core synthesis, encoded by ECD_03480.
- UDPgalactose + R1 glucosyl glucosyl glucosyl inner core oligosaccharide lipid A with laurate -> UDP + R1 galactosyl glucosyl glucosyl glucosyl inner core oligosaccharide lipid A with laurate + H+ in the cytosol. galactosyltransferase I LPS R1 core synthesis, encoded by hycE.
- UDPgalactose + R1 galactosyl glucosyl glucosyl glucosyl inner core oligosaccharide lipid A with laurate -> UDP + H+ + core oligosaccharide lipid A with laurate in the cytosol. galactosyltransferase II LPS R1 core synthesis, encoded by ECD_03481.
- ATP + heptosyl phospho heptosyl heptosyl kdo2 lipidA with laurate -> R1 inner core oligosaccharide lipid A E coli with laurate + H+ + ADP in the cytosol. LPS heptose kinase II LPS core synthesis, encoded by ECD_03482.
- ATP + heptosyl phospho heptosyl heptosyl kdo2 lipidA -> H+ + ADP + R1 inner core oligosaccharide lipid A E coli in the cytosol. LPS heptose kinase II LPS core synthesis, encoded by ECD_03482.
- R1 glucosyl inner core oligosaccharide lipid A + UDPglucose -> UDP + H+ + R1 glucosyl glucosyl inner core oligosaccharide lipid A in the cytosol. glucosyltransferase I LPS R1 core synthesis, encoded by ECD_03480.
- UDPgalactose + R1 glucosyl glucosyl glucosyl inner core oligosaccharide lipid A -> UDP + H+ + R1 galactosyl glucosyl glucosyl glucosyl inner core oligosaccharide lipid A in the cytosol. galactosyltransferase I LPS R1 core synthesis, encoded by hycE.
- UDPgalactose + R1 galactosyl glucosyl glucosyl glucosyl inner core oligosaccharide lipid A -> UDP + H+ + core oligosaccharide lipid A in the cytosol. galactosyltransferase II LPS R1 core synthesis, encoded by ECD_03481.

Genes: ECD_03480, ECD_03481, hycE, ECD_03482

Subsystem: Lipopolysaccharide Biosynthesis   Recycling